One subsystem of Chlamydomonas_reinhardtii_SEED_model (FarukEfe/McMasterU-iGEM-2025-Modelling), a genome-scale metabolic model of Chlamydomonas reinhardtii: 248 reactions and 28 genes.
The model file names no subsystems; reactions are grouped by the subsystem or pathway that their identifiers have in BiGG, VMH, KEGG or MetaCyc, so a group may be only a fragment of its pathway.

- K+ [extracellular_0] ⇌ K+ [cytosol_0]. Potassium uptake (EC 1.A.1.-.-), encoded by unknown gene.
- Glycine [stroma_0] ⇌ Glycine [cytosol_0]. Glycine transporter, encoded by unknown gene.
- Glycine [mitochondria_0] ⇌ Glycine [cytosol_0]. Glycine transporter, encoded by unknown gene.
- Glycine [peroxisome_0] ⇌ Glycine [cytosol_0]. Glycine transporter, encoded by unknown gene.
- L-Asparagine [stroma_0] ⇌ L-Asparagine [cytosol_0]. Asparagine uptake, encoded by unknown gene.
- L-Asparagine [mitochondria_0] ⇌ L-Asparagine [cytosol_0]. Asparagine uptake, encoded by unknown gene.
- L-Asparagine [peroxisome_0] ⇌ L-Asparagine [cytosol_0]. Asparagine uptake, encoded by unknown gene.
- L-Tryptophan [stroma_0] ⇌ L-Tryptophan [cytosol_0]. tryptophan uptake, encoded by unknown gene.
- L-Tryptophan [mitochondria_0] ⇌ L-Tryptophan [cytosol_0]. tryptophan uptake, encoded by unknown gene.
- L-Tryptophan [peroxisome_0] ⇌ L-Tryptophan [cytosol_0]. tryptophan uptake, encoded by unknown gene.
- Riboflavin [stroma_0] ⇌ Riboflavin [cytosol_0]. Riboflavin permease, encoded by unknown gene.
- Riboflavin [mitochondria_0] ⇌ Riboflavin [cytosol_0]. Riboflavin permease, encoded by unknown gene.
- Sulfate [extracellular_0] ⇌ Sulfate [cytosol_0]. sulfate permease, encoded by unknown gene.
- Sulfate [stroma_0] ⇌ Sulfate [cytosol_0]. sulfate permease, encoded by unknown gene.
- Sulfate [vacuole_0] ⇌ Sulfate [cytosol_0]. sulfate permease, encoded by unknown gene.
- L-Valine [stroma_0] ⇌ L-Valine [cytosol_0]. Branched chain amino acid:H+ symporter (Valine), encoded by unknown gene.
- L-Valine [mitochondria_0] ⇌ L-Valine [cytosol_0]. Branched chain amino acid:H+ symporter (Valine), encoded by unknown gene.
- L-Valine [peroxisome_0] ⇌ L-Valine [cytosol_0]. Branched chain amino acid:H+ symporter (Valine), encoded by unknown gene.
- H2O [extracellular_0] ⇌ H2O [cytosol_0]. H2Ot5, encoded by unknown gene.
- H2O [stroma_0] ⇌ H2O [cytosol_0]. H2Ot5, encoded by unknown gene.
- H2O [mitochondria_0] ⇌ H2O [cytosol_0]. H2Ot5, encoded by unknown gene.
- H2O [vacuole_0] ⇌ H2O [cytosol_0]. H2Ot5, encoded by unknown gene.
- H2O [peroxisome_0] ⇌ H2O [cytosol_0]. H2Ot5, encoded by unknown gene.
- CO2 [extracellular_0] ⇌ CO2 [cytosol_0]. CO2 transporter via diffusion, encoded by unknown gene.
- CO2 [stroma_0] ⇌ CO2 [cytosol_0]. CO2 transporter via diffusion d0, encoded by unknown gene.
- CO2 [mitochondria_0] ⇌ CO2 [cytosol_0]. CO2 transporter via diffusion m0, encoded by unknown gene.
- O2 [extracellular_0] ⇌ O2 [cytosol_0]. O2 transport via diffusion, encoded by unknown gene.
- O2 [stroma_0] ⇌ O2 [cytosol_0]. O2 transport via diffusion, encoded by unknown gene.
- O2 [mitochondria_0] ⇌ O2 [cytosol_0]. O2 transport via diffusion, encoded by unknown gene.
- O2 [peroxisome_0] ⇌ O2 [cytosol_0]. O2 transport via diffusion, encoded by unknown gene.
- Urea [extracellular_0] ⇌ Urea [cytosol_0]. Urea transport via facilitate diffusion, encoded by unknown gene.
- Urea [stroma_0] ⇌ Urea [cytosol_0]. Urea transport via facilitate diffusion, encoded by unknown gene.
- Urea [mitochondria_0] ⇌ Urea [cytosol_0]. Urea transport via facilitate diffusion, encoded by unknown gene.
- L-Arginine [stroma_0] ⇌ L-Arginine [cytosol_0]. L-arginine transport via diffusion (extracellular to periplasm), encoded by unknown gene.
- L-Arginine [mitochondria_0] ⇌ L-Arginine [cytosol_0]. L-arginine transport via diffusion (extracellular to periplasm), encoded by unknown gene.
- L-Arginine [peroxisome_0] ⇌ L-Arginine [cytosol_0]. L-arginine transport via diffusion (extracellular to periplasm), encoded by unknown gene.
- H+ [extracellular_0] + 2 Cl- [cytosol_0] ⇌ H+ [cytosol_0] + 2 Cl- [extracellular_0]. Chlorideproton antiport, encoded by unknown gene.
- CMP [stroma_0] ⇌ CMP [cytosol_0]. CMP transport via diffusion (extracellular to periplasm), encoded by unknown gene.
- CMP [mitochondria_0] ⇌ CMP [cytosol_0]. CMP transport via diffusion (extracellular to periplasm), encoded by unknown gene.
- CMP [vacuole_0] ⇌ CMP [cytosol_0]. CMP transport via diffusion (extracellular to periplasm), encoded by unknown gene.
- L-Cysteine [stroma_0] ⇌ L-Cysteine [cytosol_0]. L-cysteine transport via diffusion (extracellular to periplasm), encoded by unknown gene.
- L-Cysteine [mitochondria_0] ⇌ L-Cysteine [cytosol_0]. L-cysteine transport via diffusion (extracellular to periplasm), encoded by unknown gene.
- Formate [stroma_0] ⇌ Formate [cytosol_0]. formate transport via diffusion (extracellular to periplasm), encoded by unknown gene.
- Formate [mitochondria_0] ⇌ Formate [cytosol_0]. formate transport via diffusion (extracellular to periplasm), encoded by unknown gene.
- Formate [vacuole_0] ⇌ Formate [cytosol_0]. formate transport via diffusion (extracellular to periplasm), encoded by unknown gene.
- Formate [peroxisome_0] ⇌ Formate [cytosol_0]. formate transport via diffusion (extracellular to periplasm), encoded by unknown gene.
- L-Glutamate [stroma_0] ⇌ L-Glutamate [cytosol_0]. L-glutamate transport via diffusion (extracellular to periplasm), encoded by unknown gene.
- L-Glutamate [mitochondria_0] ⇌ L-Glutamate [cytosol_0]. L-glutamate transport via diffusion (extracellular to periplasm), encoded by unknown gene.
- L-Glutamate [peroxisome_0] ⇌ L-Glutamate [cytosol_0]. L-glutamate transport via diffusion (extracellular to periplasm), encoded by unknown gene.
- GTP [stroma_0] ⇌ GTP [cytosol_0]. GTP transport via diffusion (extracellular to periplasm), encoded by unknown gene.
- GTP [mitochondria_0] ⇌ GTP [cytosol_0]. GTP transport via diffusion (extracellular to periplasm), encoded by unknown gene.
- GTP [vacuole_0] ⇌ GTP [cytosol_0]. GTP transport via diffusion (extracellular to periplasm), encoded by unknown gene.
- H2S [stroma_0] ⇌ H2S [cytosol_0]. h2s transport (periplasm), encoded by unknown gene.
- H2S [mitochondria_0] ⇌ H2S [cytosol_0]. h2s transport (periplasm), encoded by unknown gene.
- Palmitate [stroma_0] ⇌ Palmitate [cytosol_0]. Hexadecanoate transport via facilitated irreversible diffusion (extracellular to periplasm), encoded by unknown gene.
- L-Histidine [stroma_0] ⇌ L-Histidine [cytosol_0]. L-histidine transport via diffusion (extracellular to periplasm), encoded by unknown gene.
- L-Histidine [mitochondria_0] ⇌ L-Histidine [cytosol_0]. L-histidine transport via diffusion (extracellular to periplasm), encoded by unknown gene.
- L-Histidine [peroxisome_0] ⇌ L-Histidine [cytosol_0]. L-histidine transport via diffusion (extracellular to periplasm), encoded by unknown gene.
- H+ [extracellular_0] ⇌ H+ [cytosol_0]. proton transport via diffusion (extracellular to periplasm), encoded by unknown gene.
- H+ [stroma_0] ⇌ H+ [cytosol_0]. proton transport via diffusion (extracellular to periplasm), encoded by unknown gene.
- H+ [mitochondria_0] ⇌ H+ [cytosol_0]. proton transport via diffusion (extracellular to periplasm), encoded by unknown gene.
- H+ [vacuole_0] ⇌ H+ [cytosol_0]. proton transport via diffusion (extracellular to periplasm), encoded by unknown gene.
- L-Isoleucine [stroma_0] ⇌ L-Isoleucine [cytosol_0]. L-isoleucine transport via diffusion (extracellular to periplasm), encoded by unknown gene.
- L-Isoleucine [mitochondria_0] ⇌ L-Isoleucine [cytosol_0]. L-isoleucine transport via diffusion (extracellular to periplasm), encoded by unknown gene.
- L-Isoleucine [peroxisome_0] ⇌ L-Isoleucine [cytosol_0]. L-isoleucine transport via diffusion (extracellular to periplasm), encoded by unknown gene.
- IMP [stroma_0] ⇌ IMP [cytosol_0]. IMP transport via diffusion (extracellular to periplasm), encoded by unknown gene.
- L-Leucine [stroma_0] ⇌ L-Leucine [cytosol_0]. L-leucine transport via diffusion (extracellular to periplasm), encoded by unknown gene.
- L-Leucine [mitochondria_0] ⇌ L-Leucine [cytosol_0]. L-leucine transport via diffusion (extracellular to periplasm), encoded by unknown gene.
- L-Leucine [peroxisome_0] ⇌ L-Leucine [cytosol_0]. L-leucine transport via diffusion (extracellular to periplasm), encoded by unknown gene.
- L-Lysine [stroma_0] ⇌ L-Lysine [cytosol_0]. L-lysine transport via diffusion (extracellular to periplasm), encoded by unknown gene.
- L-Lysine [mitochondria_0] ⇌ L-Lysine [cytosol_0]. L-lysine transport via diffusion (extracellular to periplasm), encoded by unknown gene.
- L-Lysine [peroxisome_0] ⇌ L-Lysine [cytosol_0]. L-lysine transport via diffusion (extracellular to periplasm), encoded by unknown gene.
- L-Methionine [stroma_0] ⇌ L-Methionine [cytosol_0]. L-methionine transport via diffusion (extracellular to periplasm), encoded by unknown gene.
- L-Methionine [mitochondria_0] ⇌ L-Methionine [cytosol_0]. L-methionine transport via diffusion (extracellular to periplasm), encoded by unknown gene.
- L-Methionine [peroxisome_0] ⇌ L-Methionine [cytosol_0]. L-methionine transport via diffusion (extracellular to periplasm), encoded by unknown gene.
- Nitrite [extracellular_0] ⇌ Nitrite [cytosol_0]. nitrite transport via diffusion (extracellular to periplasm), encoded by unknown gene.
- Nitrite [stroma_0] ⇌ Nitrite [cytosol_0]. nitrite transport via diffusion (extracellular to periplasm), encoded by unknown gene.
- Nitrite [mitochondria_0] ⇌ Nitrite [cytosol_0]. nitrite transport via diffusion (extracellular to periplasm), encoded by unknown gene.
- Nitrate [extracellular_0] ⇌ Nitrate [cytosol_0]. nitrate transport via diffusion (extracellular to periplasm), encoded by unknown gene.
- Nitrate [stroma_0] ⇌ Nitrate [cytosol_0]. nitrate transport via diffusion (extracellular to periplasm), encoded by unknown gene.
- Nitrate [mitochondria_0] ⇌ Nitrate [cytosol_0]. nitrate transport via diffusion (extracellular to periplasm), encoded by unknown gene.
- ocdca [stroma_0] ⇌ ocdca [cytosol_0]. Octadecanoate transport via facilitated irreversible diffusion (extracellular to periplasm), encoded by unknown gene.
- Ornithine [cytosol_0] ⇌ Ornithine [stroma_0]. ornithine transport via diffusion (extracellular to periplasm), encoded by unknown gene.
- Ornithine [cytosol_0] ⇌ Ornithine [mitochondria_0]. ornithine transport via diffusion (extracellular to periplasm), encoded by unknown gene.
- Ornithine [cytosol_0] ⇌ Ornithine [peroxisome_0]. ornithine transport via diffusion (extracellular to periplasm), encoded by unknown gene.
- Orotate [mitochondria_0] ⇌ Orotate [cytosol_0]. Orotate transport via diffusion (extracellular to periplasm), encoded by unknown gene.
- L-Phenylalanine [stroma_0] ⇌ L-Phenylalanine [cytosol_0]. L-phenylalanine transport via diffusion (extracellular to periplasm), encoded by unknown gene.
- L-Phenylalanine [mitochondria_0] ⇌ L-Phenylalanine [cytosol_0]. L-phenylalanine transport via diffusion (extracellular to periplasm), encoded by unknown gene.
- L-Phenylalanine [peroxisome_0] ⇌ L-Phenylalanine [cytosol_0]. L-phenylalanine transport via diffusion (extracellular to periplasm), encoded by unknown gene.
- Phosphate [extracellular_0] ⇌ Phosphate [cytosol_0]. phosphate transport via diffusion (extracellular to periplasm), encoded by unknown gene.
- Phosphate [stroma_0] ⇌ Phosphate [cytosol_0]. phosphate transport via diffusion (extracellular to periplasm), encoded by unknown gene.
- Phosphate [mitochondria_0] ⇌ Phosphate [cytosol_0]. phosphate transport via diffusion (extracellular to periplasm), encoded by unknown gene.
- L-Proline [stroma_0] ⇌ L-Proline [cytosol_0]. L-proline transport via diffusion (extracellular to periplasm), encoded by unknown gene.
- L-Proline [mitochondria_0] ⇌ L-Proline [cytosol_0]. L-proline transport via diffusion (extracellular to periplasm), encoded by unknown gene.
- L-Proline [peroxisome_0] ⇌ L-Proline [cytosol_0]. L-proline transport via diffusion (extracellular to periplasm), encoded by unknown gene.
- L-Serine [stroma_0] ⇌ L-Serine [cytosol_0]. L-serine transport via diffusion (extracellular to periplasm), encoded by unknown gene.
- L-Serine [mitochondria_0] ⇌ L-Serine [cytosol_0]. L-serine transport via diffusion (extracellular to periplasm), encoded by unknown gene.
- L-Serine [peroxisome_0] ⇌ L-Serine [cytosol_0]. L-serine transport via diffusion (extracellular to periplasm), encoded by unknown gene.
- Sucrose [extracellular_0] ⇌ Sucrose [cytosol_0]. sucrose transport transport via diffusion (extracellular to periplasm), encoded by unknown gene.
- Sucrose [stroma_0] ⇌ Sucrose [cytosol_0]. sucrose transport transport via diffusion (extracellular to periplasm), encoded by unknown gene.
- Sucrose [vacuole_0] ⇌ Sucrose [cytosol_0]. sucrose transport transport via diffusion (extracellular to periplasm), encoded by unknown gene.
- Thiamin [stroma_0] ⇌ Thiamin [cytosol_0]. Thiamine transport via diffusion (extracellular to periplasm), encoded by unknown gene.
- L-Threonine [stroma_0] ⇌ L-Threonine [cytosol_0]. L-threonine transport via diffusion (extracellular to periplasm), encoded by unknown gene.
- L-Threonine [mitochondria_0] ⇌ L-Threonine [cytosol_0]. L-threonine transport via diffusion (extracellular to periplasm), encoded by unknown gene.
- L-Threonine [peroxisome_0] ⇌ L-Threonine [cytosol_0]. L-threonine transport via diffusion (extracellular to periplasm), encoded by unknown gene.
- L-Tyrosine [stroma_0] ⇌ L-Tyrosine [cytosol_0]. L-tyrosine transport via diffusion (extracellular to periplasm), encoded by unknown gene.
- L-Tyrosine [mitochondria_0] ⇌ L-Tyrosine [cytosol_0]. L-tyrosine transport via diffusion (extracellular to periplasm), encoded by unknown gene.
- L-Tyrosine [peroxisome_0] ⇌ L-Tyrosine [cytosol_0]. L-tyrosine transport via diffusion (extracellular to periplasm), encoded by unknown gene.
- Uracil [stroma_0] ⇌ Uracil [cytosol_0]. uracil transport via diffusion (extracellular to periplasm), encoded by unknown gene.
- TTP [stroma_0] ⇌ TTP [cytosol_0]. dTTP reversible uniport, encoded by unknown gene.
- TTP [mitochondria_0] ⇌ TTP [cytosol_0]. dTTP reversible uniport, encoded by unknown gene.
- TTP [vacuole_0] ⇌ TTP [cytosol_0]. dTTP reversible uniport, encoded by unknown gene.
- Tetrahydrofolate [stroma_0] ⇌ Tetrahydrofolate [cytosol_0]. Transport of tetrahydrofolate mitochondrial d0, encoded by Cre16.g650200.t1.1 or Cre01.g007737.t1.1 or Cre13.g564900.t1.2.
- Tetrahydrofolate [mitochondria_0] ⇌ Tetrahydrofolate [cytosol_0]. Transport of tetrahydrofolate mitochondrial m0, encoded by Cre16.g650200.t1.1 or Cre01.g007737.t1.1 or Cre13.g564900.t1.2.
- Tetrahydrofolate [vacuole_0] ⇌ Tetrahydrofolate [cytosol_0]. Transport of tetrahydrofolate mitochondrial v0, encoded by Cre16.g650200.t1.1 or Cre01.g007737.t1.1 or Cre13.g564900.t1.2.
- Pyruvate [mitochondria_0] + H+ [mitochondria_0] ⇌ Pyruvate [cytosol_0] + H+ [cytosol_0]. Transport of pyruvate mitochondrial m0, encoded by Cre02.g113100.t1.2.
- NH3 [extracellular_0] ⇌ NH3 [cytosol_0]. NH3 mitochondrial transport, encoded by unknown gene.
- NH3 [stroma_0] ⇌ NH3 [cytosol_0]. NH3 mitochondrial transport, encoded by unknown gene.
- NH3 [mitochondria_0] ⇌ NH3 [cytosol_0]. NH3 mitochondrial transport, encoded by unknown gene.
- Citrate [stroma_0] + Isocitrate [cytosol_0] ⇌ Citrate [cytosol_0] + Isocitrate [stroma_0]. Tricarboxylate transport protein d0, encoded by unknown gene.
- Citrate [mitochondria_0] + Isocitrate [cytosol_0] ⇌ Citrate [cytosol_0] + Isocitrate [mitochondria_0]. Tricarboxylate transport protein m0, encoded by unknown gene.
- Citrate [peroxisome_0] + Isocitrate [cytosol_0] ⇌ Citrate [cytosol_0] + Isocitrate [peroxisome_0]. Tricarboxylate transport protein x0, encoded by unknown gene.
- S-Adenosyl-L-methionine [stroma_0] ⇌ S-Adenosyl-L-methionine [cytosol_0]. S-Adenosyl-L-methionine reversible transport, mitochondrial, encoded by unknown gene.
- S-Adenosyl-L-methionine [mitochondria_0] ⇌ S-Adenosyl-L-methionine [cytosol_0]. S-Adenosyl-L-methionine reversible transport, mitochondrial, encoded by unknown gene.
- S-Adenosyl-homocysteine [stroma_0] ⇌ S-Adenosyl-homocysteine [cytosol_0]. Transport of S adenosyl L homocysteine mitochondrial d0, encoded by unknown gene.
- S-Adenosyl-homocysteine [mitochondria_0] ⇌ S-Adenosyl-homocysteine [cytosol_0]. Transport of S adenosyl L homocysteine mitochondrial m0, encoded by unknown gene.
- 4-Hydroxybenzoate [mitochondria_0] ⇌ 4-Hydroxybenzoate [cytosol_0]. 4-Hydroxybenzoate mitochondrial transport, encoded by unknown gene.
- ABEE [stroma_0] ⇌ ABEE [cytosol_0]. 4-Aminobenzoate mitochondrial transport via diffusion, encoded by unknown gene.
- ABEE [mitochondria_0] ⇌ ABEE [cytosol_0]. 4-Aminobenzoate mitochondrial transport via diffusion, encoded by unknown gene.
- S-Dihydroorotate [stroma_0] ⇌ S-Dihydroorotate [cytosol_0]. (S)-Dihydrooroate nuclear transport, encoded by unknown gene.
- S-Dihydroorotate [mitochondria_0] ⇌ S-Dihydroorotate [cytosol_0]. (S)-Dihydrooroate nuclear transport, encoded by unknown gene.
- Glyoxalate [stroma_0] ⇌ Glyoxalate [cytosol_0]. glyoxylate transport, peroxisomal, encoded by unknown gene.
- Glyoxalate [mitochondria_0] ⇌ Glyoxalate [cytosol_0]. glyoxylate transport, peroxisomal, encoded by unknown gene.
- Glyoxalate [peroxisome_0] ⇌ Glyoxalate [cytosol_0]. glyoxylate transport, peroxisomal, encoded by unknown gene.
- CO [extracellular_0] ⇌ CO [cytosol_0]. CO transporter via diffusion, encoded by unknown gene.
- CO [stroma_0] ⇌ CO [cytosol_0]. CO transporter via diffusion, encoded by unknown gene.
- CO [mitochondria_0] ⇌ CO [cytosol_0]. CO transporter via diffusion, encoded by unknown gene.
- CO [vacuole_0] ⇌ CO [cytosol_0]. CO transporter via diffusion, encoded by unknown gene.
- CO [peroxisome_0] ⇌ CO [cytosol_0]. CO transporter via diffusion, encoded by unknown gene.
- H2CO3 [stroma_0] ⇌ H2CO3 [cytosol_0]. H2CO3 transport, encoded by unknown gene.
- H2CO3 [mitochondria_0] ⇌ H2CO3 [cytosol_0]. H2CO3 transport, encoded by unknown gene.
- H2CO3 [vacuole_0] ⇌ H2CO3 [cytosol_0]. H2CO3 transport, encoded by unknown gene.
- H2CO3 [peroxisome_0] ⇌ H2CO3 [cytosol_0]. H2CO3 transport, encoded by unknown gene.
- CoA [stroma_0] ⇌ CoA [cytosol_0]. CoA transporter, encoded by unknown gene.
- CoA [mitochondria_0] ⇌ CoA [cytosol_0]. CoA transporter, encoded by unknown gene.
- Nicotinamide [stroma_0] ⇌ Nicotinamide [cytosol_0]. Nicotinamide transport d0, encoded by unknown gene.
- Nicotinamide [mitochondria_0] ⇌ Nicotinamide [cytosol_0]. Nicotinamide transport m0, encoded by unknown gene.
- 2-Oxoglutarate [stroma_0] ⇌ 2-Oxoglutarate [cytosol_0]. EX_akg_e, encoded by unknown gene.
- 2-Oxoglutarate [mitochondria_0] ⇌ 2-Oxoglutarate [cytosol_0]. EX_akg_e, encoded by unknown gene.
- 2-Oxoglutarate [peroxisome_0] ⇌ 2-Oxoglutarate [cytosol_0]. EX_akg_e, encoded by unknown gene.
- Succinate [stroma_0] ⇌ Succinate [cytosol_0]. EX_succ_e, encoded by unknown gene.
- Succinate [mitochondria_0] ⇌ Succinate [cytosol_0]. EX_succ_e, encoded by unknown gene.
- Succinate [peroxisome_0] ⇌ Succinate [cytosol_0]. EX_succ_e, encoded by unknown gene.
- Fumarate [stroma_0] ⇌ Fumarate [cytosol_0]. EX_fum_e, encoded by unknown gene.
- Fumarate [mitochondria_0] ⇌ Fumarate [cytosol_0]. EX_fum_e, encoded by unknown gene.
- Fumarate [peroxisome_0] ⇌ Fumarate [cytosol_0]. EX_fum_e, encoded by unknown gene.
- Glycolate [stroma_0] ⇌ Glycolate [cytosol_0]. transport of glycolate [cytosol-extraorganism](passive), encoded by unknown gene.
- Glycolate [mitochondria_0] ⇌ Glycolate [cytosol_0]. transport of glycolate [cytosol-extraorganism](passive), encoded by unknown gene.
- Glycolate [peroxisome_0] ⇌ Glycolate [cytosol_0]. transport of glycolate [cytosol-extraorganism](passive), encoded by unknown gene.
- Acetyl-CoA [stroma_0] ⇌ Acetyl-CoA [cytosol_0]. acetyl-CoA transport, nuclear, encoded by unknown gene.
- Acetyl-CoA [mitochondria_0] ⇌ Acetyl-CoA [cytosol_0]. acetyl-CoA transport, nuclear, encoded by unknown gene.
- Farnesyldiphosphate [stroma_0] ⇌ Farnesyldiphosphate [cytosol_0]. farnesyl diphosphate transport (mitochondrial), encoded by unknown gene.
- NADP [stroma_0] ⇌ NADP [cytosol_0]. NADP transporter, encoded by unknown gene.
- NADP [mitochondria_0] ⇌ NADP [cytosol_0]. NADP transporter, encoded by unknown gene.
- NAD [stroma_0] ⇌ NAD [cytosol_0]. NAD plus transport Peroxisomal membrane d0, encoded by unknown gene.
- NAD [mitochondria_0] ⇌ NAD [cytosol_0]. NAD plus transport Peroxisomal membrane m0, encoded by unknown gene.
- Oxaloacetate [stroma_0] ⇌ Oxaloacetate [cytosol_0]. Oxaloacetate transport, encoded by unknown gene.
- Oxaloacetate [mitochondria_0] ⇌ Oxaloacetate [cytosol_0]. Oxaloacetate transport, encoded by unknown gene.
- Oxaloacetate [peroxisome_0] ⇌ Oxaloacetate [cytosol_0]. Oxaloacetate transport, encoded by unknown gene.
- NADH [mitochondria_0] + 5 H+ [mitochondria_0] + Ubiquinone-8 [mitochondria_0] → NAD [mitochondria_0] + 4 H+ [mitochondria_IMMem_0] + Ubiquinol-8 [mitochondria_0]. NADH dehydrogenase (ubiquinone-8 & 4 protons) (EC 1.6.5.3), encoded by Cre11.g467767.t1.1 or Cre16.g664600.t1.2 or Cre16.g679500.t1.2 or Cre13.g568800.t1.2 or Cre10.g434450.t1.2 or Cre05.g244901.t1.1 or Cre06.g278188.t1.1 or Cre11.g467668.t1.1 or Cre10.g422600.t1.1 or Cre10.g450400.t1.2 or Cre12.g535950.t1.2 or Cre09.g405850.t1.1 or Cre07.g327400.t1.1 or Cre03.g146247.t1.1 or Cre12.g511200.t1.2 or Cre03.g178250.t1.2 or Cre12.g492300.t1.2 or Cre12.g496750.t1.2.
- 5'-Deoxyadenosine [stroma_0] ⇌ 5'-Deoxyadenosine [cytosol_0]. deoxyadenosine transport, encoded by unknown gene.
- 5'-Deoxyadenosine [mitochondria_0] ⇌ 5'-Deoxyadenosine [cytosol_0]. deoxyadenosine transport, encoded by unknown gene.
- Oleate [stroma_0] ⇌ Oleate [cytosol_0]. TRANS-RXNAVI-26408, encoded by unknown gene.
- L-Glutamine [stroma_0] ⇌ L-Glutamine [cytosol_0]. EX_gln_L_e, encoded by unknown gene.
- L-Glutamine [mitochondria_0] ⇌ L-Glutamine [cytosol_0]. EX_gln_L_e, encoded by unknown gene.
- L-Glutamine [peroxisome_0] ⇌ L-Glutamine [cytosol_0]. EX_gln_L_e, encoded by unknown gene.
- BIOT [mitochondria_0] ⇌ BIOT [cytosol_0]. TRANS-RXN0-240.cp, encoded by unknown gene.
- ATP [cytosol_0] + ADP [stroma_0] ⇌ ATP [stroma_0] + ADP [cytosol_0]. JM_Cre_737, encoded by unknown gene.
- ATP [cytosol_0] + ADP [mitochondria_0] ⇌ ATP [mitochondria_0] + ADP [cytosol_0]. JM_Cre_737, encoded by unknown gene.
- ATP [cytosol_0] + ADP [vacuole_0] ⇌ ATP [vacuole_0] + ADP [cytosol_0]. JM_Cre_737, encoded by unknown gene.
- beta-D-Glucose 6-phosphate [stroma_0] ⇌ beta-D-Glucose 6-phosphate [cytosol_0]. TRANS-RXNAVI-12503.ce, encoded by unknown gene.
- ATP [stroma_0] ⇌ ATP [cytosol_0]. ABC TRANSPORTER 1, encoded by unknown gene.
- ATP [mitochondria_0] ⇌ ATP [cytosol_0]. ABC TRANSPORTER 1, encoded by unknown gene.
- ATP [vacuole_0] ⇌ ATP [cytosol_0]. ABC TRANSPORTER 1, encoded by unknown gene.
- CTP [stroma_0] ⇌ CTP [cytosol_0]. CTP transport via diffusion, encoded by unknown gene.
- CTP [mitochondria_0] ⇌ CTP [cytosol_0]. CTP transport via diffusion, encoded by unknown gene.
- CTP [vacuole_0] ⇌ CTP [cytosol_0]. CTP transport via diffusion, encoded by unknown gene.
- UTP [stroma_0] ⇌ UTP [cytosol_0]. TRANS-RXNAVI-26378, encoded by unknown gene.
- UTP [mitochondria_0] ⇌ UTP [cytosol_0]. TRANS-RXNAVI-26378, encoded by unknown gene.
- UTP [vacuole_0] ⇌ UTP [cytosol_0]. TRANS-RXNAVI-26378, encoded by unknown gene.
- PPi [stroma_0] ⇌ PPi [cytosol_0]. PPI transport, encoded by unknown gene.
- PPi [mitochondria_0] ⇌ PPi [cytosol_0]. PPI transport, encoded by unknown gene.
- PPi [vacuole_0] ⇌ PPi [cytosol_0]. PPI transport, encoded by unknown gene.
- PPi [peroxisome_0] ⇌ PPi [cytosol_0]. PPI transport, encoded by unknown gene.
- NADH [stroma_0] ⇌ NADH [cytosol_0]. TRANS-RXNAVI-26920.ce, encoded by unknown gene.
- NADH [mitochondria_0] ⇌ NADH [cytosol_0]. TRANS-RXNAVI-26920.ce, encoded by unknown gene.
- hn [extracellular_0] ⇌ hn [stroma_0]. Ex16, encoded by unknown gene.
- AMP [mitochondria_0] ⇌ AMP [cytosol_0]. AMP transport via diffusion, encoded by unknown gene.
- Glyceraldehyde3-phosphate [stroma_0] ⇌ Glyceraldehyde3-phosphate [cytosol_0]. JM_Cre_725, encoded by unknown gene.
- Glyceraldehyde3-phosphate [mitochondria_0] ⇌ Glyceraldehyde3-phosphate [cytosol_0]. JM_Cre_725, encoded by unknown gene.
- Glyceraldehyde3-phosphate [peroxisome_0] ⇌ Glyceraldehyde3-phosphate [cytosol_0]. JM_Cre_725, encoded by unknown gene.
- Glycerone-phosphate [stroma_0] ⇌ Glycerone-phosphate [cytosol_0]. TCP8, encoded by unknown gene.
- Glycerone-phosphate [mitochondria_0] ⇌ Glycerone-phosphate [cytosol_0]. TCP8, encoded by unknown gene.
- Glycerone-phosphate [peroxisome_0] ⇌ Glycerone-phosphate [cytosol_0]. TCP8, encoded by unknown gene.
- 3-Phosphoglycerate [stroma_0] ⇌ 3-Phosphoglycerate [cytosol_0]. TPT APE2 ACCLIMATION OF PHOTOSYNTHESIS TO ENVIRONMENT d0, encoded by unknown gene.
- 3-Phosphoglycerate [mitochondria_0] ⇌ 3-Phosphoglycerate [cytosol_0]. TPT APE2 ACCLIMATION OF PHOTOSYNTHESIS TO ENVIRONMENT m0, encoded by unknown gene.
- 3-Phosphoglycerate [peroxisome_0] ⇌ 3-Phosphoglycerate [cytosol_0]. TPT APE2 ACCLIMATION OF PHOTOSYNTHESIS TO ENVIRONMENT x0, encoded by unknown gene.
- AMP [stroma_0] ⇌ AMP [cytosol_0]. AMP transport via diffusion, encoded by unknown gene.
- 10-Formyltetrahydrofolate [stroma_0] ⇌ 10-Formyltetrahydrofolate [cytosol_0]. 10-Formyltetrahydrofolate transport via diffusion, encoded by Cre16.g650200.t1.1 or Cre01.g007737.t1.1 or Cre13.g564900.t1.2.
- 10-Formyltetrahydrofolate [mitochondria_0] ⇌ 10-Formyltetrahydrofolate [cytosol_0]. 10-Formyltetrahydrofolate transport via diffusion, encoded by Cre16.g650200.t1.1 or Cre01.g007737.t1.1 or Cre13.g564900.t1.2.
- 10-Formyltetrahydrofolate [vacuole_0] ⇌ 10-Formyltetrahydrofolate [cytosol_0]. 10-Formyltetrahydrofolate transport via diffusion, encoded by Cre16.g650200.t1.1 or Cre01.g007737.t1.1 or Cre13.g564900.t1.2.
- Thiamine phosphate [stroma_0] ⇌ Thiamine phosphate [cytosol_0]. d0, encoded by unknown gene.
- Pyridoxine phosphate [stroma_0] ⇌ Pyridoxine phosphate [cytosol_0]. d0, encoded by unknown gene.
- Pyridoxine phosphate [mitochondria_0] ⇌ Pyridoxine phosphate [cytosol_0]. m0, encoded by unknown gene.
- Pyridoxine phosphate [peroxisome_0] ⇌ Pyridoxine phosphate [cytosol_0]. x0, encoded by unknown gene.
- Glycerate [stroma_0] ⇌ Glycerate [cytosol_0]. D-glycerate transport via diffusion, encoded by unknown gene.
- Glycerate [mitochondria_0] ⇌ Glycerate [cytosol_0]. D-glycerate transport via diffusion, encoded by unknown gene.
- Glycerate [peroxisome_0] ⇌ Glycerate [cytosol_0]. D-glycerate transport via diffusion, encoded by unknown gene.
- Chorismate [stroma_0] ⇌ Chorismate [cytosol_0]. JM_Cre_685, encoded by unknown gene.
- Chorismate [mitochondria_0] ⇌ Chorismate [cytosol_0]. JM_Cre_685, encoded by unknown gene.
- Chorismate [peroxisome_0] ⇌ Chorismate [cytosol_0]. JM_Cre_685, encoded by unknown gene.
- 5-Formyltetrahydrofolate [stroma_0] ⇌ 5-Formyltetrahydrofolate [cytosol_0]. d0, encoded by Cre16.g650200.t1.1 or Cre01.g007737.t1.1 or Cre13.g564900.t1.2.
- 5-Formyltetrahydrofolate [mitochondria_0] ⇌ 5-Formyltetrahydrofolate [cytosol_0]. m0, encoded by Cre16.g650200.t1.1 or Cre01.g007737.t1.1 or Cre13.g564900.t1.2.
- 5-Formyltetrahydrofolate [vacuole_0] ⇌ 5-Formyltetrahydrofolate [cytosol_0]. v0, encoded by Cre16.g650200.t1.1 or Cre01.g007737.t1.1 or Cre13.g564900.t1.2.
- NADPH [stroma_0] ⇌ NADPH [cytosol_0]. d0, encoded by unknown gene.
- NADPH [mitochondria_0] ⇌ NADPH [cytosol_0]. m0, encoded by unknown gene.
- DMAPP [stroma_0] ⇌ DMAPP [cytosol_0]. dimethylallyl-diphosphate transport, encoded by unknown gene.
- 6-O-phosphonato-beta-D-fructofuranose [stroma_0] ⇌ 6-O-phosphonato-beta-D-fructofuranose [cytosol_0]. beta fructose 6 phosphate transport chloroplast d0, encoded by unknown gene.
- 8-Amino-7-oxononanoate [mitochondria_0] ⇌ 8-Amino-7-oxononanoate [cytosol_0]. KAPA transport Peroxisomal membrane m0, encoded by unknown gene.
- 8-Amino-7-oxononanoate [peroxisome_0] ⇌ 8-Amino-7-oxononanoate [cytosol_0]. KAPA transport Peroxisomal membrane x0, encoded by unknown gene.
- 6-hydroxymethyl dihydropterin [mitochondria_0] ⇌ 6-hydroxymethyl dihydropterin [cytosol_0]. hydroxymethyldihydropterin transport Mitochondrial membrane m0, encoded by unknown gene.
- 5-Methyltetrahydrofolate [cytosol_0] ⇌ 5-Methyltetrahydrofolate [stroma_0]. 5-Methyltetrahydrofolate transport via diffusion, encoded by Cre16.g650200.t1.1 or Cre01.g007737.t1.1 or Cre13.g564900.t1.2.
- 5-Methyltetrahydrofolate [cytosol_0] ⇌ 5-Methyltetrahydrofolate [mitochondria_0]. 5-Methyltetrahydrofolate transport via diffusion, encoded by Cre16.g650200.t1.1 or Cre01.g007737.t1.1 or Cre13.g564900.t1.2.
- 5-Methyltetrahydrofolate [cytosol_0] ⇌ 5-Methyltetrahydrofolate [vacuole_0]. 5-Methyltetrahydrofolate transport via diffusion, encoded by Cre16.g650200.t1.1 or Cre01.g007737.t1.1 or Cre13.g564900.t1.2.
- 5-10-Methylenetetrahydrofolate [cytosol_0] ⇌ 5-10-Methylenetetrahydrofolate [stroma_0]. 5,10-Methylenetetrahydrofolate transport, diffusion, encoded by Cre16.g650200.t1.1 or Cre01.g007737.t1.1 or Cre13.g564900.t1.2.
- 5-10-Methylenetetrahydrofolate [cytosol_0] ⇌ 5-10-Methylenetetrahydrofolate [mitochondria_0]. 5,10-Methylenetetrahydrofolate transport, diffusion, encoded by Cre16.g650200.t1.1 or Cre01.g007737.t1.1 or Cre13.g564900.t1.2.
- 5-10-Methylenetetrahydrofolate [cytosol_0] ⇌ 5-10-Methylenetetrahydrofolate [vacuole_0]. 5,10-Methylenetetrahydrofolate transport, diffusion, encoded by Cre16.g650200.t1.1 or Cre01.g007737.t1.1 or Cre13.g564900.t1.2.
- 5-10-Methenyltetrahydrofolate [cytosol_0] ⇌ 5-10-Methenyltetrahydrofolate [stroma_0]. 5 10 Methylenyltetrahydrofolate Transport d0, encoded by Cre16.g650200.t1.1 or Cre01.g007737.t1.1 or Cre13.g564900.t1.2.
- 5-10-Methenyltetrahydrofolate [cytosol_0] ⇌ 5-10-Methenyltetrahydrofolate [mitochondria_0]. 5 10 Methylenyltetrahydrofolate Transport m0, encoded by Cre16.g650200.t1.1 or Cre01.g007737.t1.1 or Cre13.g564900.t1.2.
- 5-10-Methenyltetrahydrofolate [cytosol_0] ⇌ 5-10-Methenyltetrahydrofolate [vacuole_0]. 5 10 Methylenyltetrahydrofolate Transport v0, encoded by Cre16.g650200.t1.1 or Cre01.g007737.t1.1 or Cre13.g564900.t1.2.
- Hydrouracil [cytosol_0] ⇌ Hydrouracil [stroma_0]. Hydrouracil Transport d0, encoded by unknown gene.
- S-Adenosyl-4-methylthio-2-oxobutanoate [cytosol_0] ⇌ S-Adenosyl-4-methylthio-2-oxobutanoate [mitochondria_0]. S Adenosyl 4 methylthio 2 oxobutanoate Transport m0, encoded by unknown gene.
- Solanesyl diphosphate [cytosol_0] ⇌ Solanesyl diphosphate [stroma_0]. Solanesyl diphosphate Transport d0, encoded by unknown gene.
- Solanesyl diphosphate [cytosol_0] ⇌ Solanesyl diphosphate [mitochondria_0]. Solanesyl diphosphate Transport m0, encoded by unknown gene.
- 2,3-dimethoxy-5-methyl-6-[(2E,6E,10E,14E,18E,22E,26E,30E)-3,7,11,15,19,23,27,31,35-nonamethylhexatriaconta-2,6,10,14,18,22,26,30,34-nonaen-1-yl]benzene-1,4-diol [cytosol_0] ⇌ 2,3-dimethoxy-5-methyl-6-[(2E,6E,10E,14E,18E,22E,26E,30E)-3,7,11,15,19,23,27,31,35-nonamethylhexatriaconta-2,6,10,14,18,22,26,30,34-nonaen-1-yl]benzene-1,4-diol [mitochondria_0]. Ubiquinone 9 Transport m0, encoded by unknown gene.
- Plastoquinol-9 [cytosol_0] ⇌ Plastoquinol-9 [stroma_0]. Plastoquinone Transport d0, encoded by unknown gene.
- 2 H+ [mitochondria_0] + 2 Cytochrome c3+ [mitochondria_0] + Ubiquinol-8 [mitochondria_0] ⇌ 4 H+ [mitochondria_IMMem_0] + 2 Cytochrome c2+ [mitochondria_0] + Ubiquinone-8 [mitochondria_0]. cytochrome-c reductase (ubiquinol8: 4 protons translocated) (EC 1.10.2.2), encoded by Cre17.g722800.t1.2 or Cre12.g523850.t1.2 or Cre01.g051900.t1.2 or Cre06.g262700.t1.1 or Cre15.g638500.t1.2.
- O2 [mitochondria_0] + 8 H+ [mitochondria_0] + 4 Cytochrome c2+ [mitochondria_0] → 2 H2O [mitochondria_0] + 4 H+ [mitochondria_IMMem_0] + 4 Cytochrome c3+ [mitochondria_0]. cytochrome c oxidase Complex IV, encoded by Cre01.g049500.t1.2.

Genes: Cre16.g650200.t1.1, Cre01.g007737.t1.1, Cre13.g564900.t1.2, Cre02.g113100.t1.2, Cre17.g722800.t1.2, Cre12.g523850.t1.2, Cre01.g051900.t1.2, Cre06.g262700.t1.1, Cre15.g638500.t1.2, Cre11.g467767.t1.1, Cre16.g664600.t1.2, Cre16.g679500.t1.2, Cre13.g568800.t1.2, Cre10.g434450.t1.2, Cre05.g244901.t1.1, Cre06.g278188.t1.1, Cre11.g467668.t1.1, Cre10.g422600.t1.1, Cre10.g450400.t1.2, Cre12.g535950.t1.2, Cre09.g405850.t1.1, Cre07.g327400.t1.1, Cre03.g146247.t1.1, Cre12.g511200.t1.2, Cre03.g178250.t1.2, Cre12.g492300.t1.2, Cre12.g496750.t1.2, Cre01.g049500.t1.2

Subsystem: Transport